One subsystem of GEM_coregens_L_crispatus_in_MRS (Wannesvb/2025_GEMS_syncom_vagina), a genome-scale metabolic model of an organism or community that the file does not name: 10 reactions and 11 genes.
The model file names no subsystems; reactions are grouped by the subsystem or pathway that their identifiers have in BiGG, VMH, KEGG or MetaCyc, so a group may be only a fragment of its pathway.

- L-Aspartate + ATP ⇌ 4-Phospho-L-aspartate + ADP in the cytosol. Aspartate kinase (EC 2.7.2.4), encoded by GCF_004361215_1_ASM436121v1_protein_faa_WP_005729622_1 or GCF_027154065_1_ASM2715406v1_protein_faa_WP_005721316_1.
- L-Aspartate 4-semialdehyde + NADP+ + Phosphate ⇌ 4-Phospho-L-aspartate + H+ + NADPH in the cytosol. Aspartate-semialdehyde dehydrogenase (EC 1.2.1.11), encoded by GCA_025347735_1_ASM2534773v1_protein_faa_MCT7828349_1.
- LL-2,6-Diaminoheptanedioate ⇌ Meso-2,6-Diaminoheptanedioate in the cytosol. Diaminopimelate epimerase (EC 5.1.1.7), encoded by GCA_022483265_1_ASM2248326v1_protein_faa_MCH4004952_1.
- Meso-2,6-Diaminoheptanedioate + H+ → CO2 + L-Lysine in the cytosol. Diaminopimelate decarboxylase (EC 4.1.1.20), encoded by GCF_020224235_1_ASM2022423v1_protein_faa_WP_163596728_1.
- L-Homoserine + NADP+ ⇌ L-Aspartate 4-semialdehyde + H+ + NADPH in the cytosol. Homoserine dehydrogenase (NADPH) (EC 1.1.1.3), encoded by GCA_025347475_1_ASM2534747v1_protein_faa_MCT7853868_1.
- L-Aspartate 4-semialdehyde + Pyruvate → 2,3-Dihydrodipicolinate + 2 H2O + H+ in the cytosol. Dihydrodipicolinate synthase, encoded by GCF_012843585_1_ASM1284358v1_protein_faa_WP_013086187_1.
- 2,3-Dihydrodipicolinate + H+ + NADPH → NADP+ + 2,3,4,5-Tetrahydrodipicolinate in the cytosol. Dihydrodipicolinate reductase (NADPH) (EC 1.3.1.26), encoded by GCF_027160805_1_ASM2716080v1_protein_faa_WP_005718904_1.
- ATP + L-Homoserine → ADP + H+ + O-Phospho-L-homoserine in the cytosol. Homoserine kinase (EC 2.7.1.39), encoded by GCA_900452495_1_44927_F01_protein_faa_STX17949_1.
- H2O + O-Phospho-L-homoserine → Phosphate + L-Threonine in the cytosol. Threonine synthase (EC 4.2.3.1), encoded by GCF_018885325_1_ASM1888532v1_protein_faa_WP_005719213_1.
- L-Threonine → Acetaldehyde + Glycine in the cytosol. Threonine aldolase (EC 4.1.2.48, 4.1.2.5), encoded by GCF_004361315_1_ASM436131v1_protein_faa_WP_005721085_1.

Subsystem: Threonine and Lysine Metabolism